One subsystem of Male whole body metabolic reconstruction, Harvey. (Digital-Metabolic-Twin-Centre/gpuGEM), a genome-scale metabolic model of Homo sapiens: 47122 reactions and 439 genes (part 31 of 230).
The model file names no subsystems; reactions are grouped by the subsystem or pathway that their identifiers have in BiGG, VMH, KEGG or MetaCyc, so a group may be only a fragment of its pathway.

reaction | equation | compartment | EC | gene rule | PMID
Gall_7DHCHOLabc[bdG] | Gall_h2o [cytosol] + Gall_atp [cytosol] + Gall_7dhchol [cytosol] → Gall_h [cytosol] + Gall_adp [cytosol] + Gall_pi [cytosol] + Gall_7dhchol [bdG] | several | - | ABCC3 or ABCB11 or ABCC3 or ABCC3 or ABCC2 or ABCC4 | -
Gall_EX_7dhchol[bdG]_[bd] | Gall_7dhchol [bdG] → Gall_7dhchol [bd] | several | - | - | -
BileDuct_EX_Gall_7dhchol[bd]_[luSI] | Gall_7dhchol [bd] → Gall_7dhchol [luSI] | several | - | - | - Closed in the default model.
SI_EX_Gall_7dhchol[luSI]_[luLI] | Gall_7dhchol [luSI] → Gall_7dhchol [luLI] | several | - | - | -
LI_EX_Gall_7dhchol[luLI]_[fe] | Gall_7dhchol [luLI] → Gall_7dhchol [fe] | several | - | - | -
Gall_7DHCDCHOLt[bdG] | Gall_hco3 [cytosol] + Gall_7dhcdchol [bdG] ⇌ Gall_hco3 [bdG] + Gall_7dhcdchol [cytosol] | several | - | SLCO1B3 or SLCO1B1 or SLC51B or SLC51A | -
Gall_7DHCDCHOLabc[bdG] | Gall_h2o [cytosol] + Gall_atp [cytosol] + Gall_7dhcdchol [cytosol] → Gall_h [cytosol] + Gall_adp [cytosol] + Gall_pi [cytosol] + Gall_7dhcdchol [bdG] | several | - | ABCC3 or ABCB11 or ABCC3 or ABCC3 or ABCC2 or ABCC4 | -
Gall_EX_7dhcdchol[bdG]_[bd] | Gall_7dhcdchol [bdG] → Gall_7dhcdchol [bd] | several | - | - | -
BileDuct_EX_Gall_7dhcdchol[bd]_[luSI] | Gall_7dhcdchol [bd] → Gall_7dhcdchol [luSI] | several | - | - | - Closed in the default model.
SI_EX_Gall_7dhcdchol[luSI]_[luLI] | Gall_7dhcdchol [luSI] → Gall_7dhcdchol [luLI] | several | - | - | -
LI_EX_Gall_7dhcdchol[luLI]_[fe] | Gall_7dhcdchol [luLI] → Gall_7dhcdchol [fe] | several | - | - | -
Gall_UCHOLt[bdG] | Gall_hco3 [cytosol] + Gall_uchol [bdG] ⇌ Gall_hco3 [bdG] + Gall_uchol [cytosol] | several | - | SLCO1B3 or SLCO1B1 or SLC51B or SLC51A | -
Gall_3DHCHOLt[bdG] | Gall_hco3 [cytosol] + Gall_3dhchol [bdG] ⇌ Gall_hco3 [bdG] + Gall_3dhchol [cytosol] | several | - | SLCO1B3 or SLCO1B1 or SLC51B or SLC51A | -
Gall_3DHCHOLabc[bdG] | Gall_h2o [cytosol] + Gall_atp [cytosol] + Gall_3dhchol [cytosol] → Gall_h [cytosol] + Gall_adp [cytosol] + Gall_pi [cytosol] + Gall_3dhchol [bdG] | several | - | ABCC3 or ABCB11 or ABCC3 or ABCC3 or ABCC2 or ABCC4 | -
Gall_EX_3dhchol[bdG]_[bd] | Gall_3dhchol [bdG] → Gall_3dhchol [bd] | several | - | - | -
BileDuct_EX_Gall_3dhchol[bd]_[luSI] | Gall_3dhchol [bd] → Gall_3dhchol [luSI] | several | - | - | - Closed in the default model.
SI_EX_Gall_3dhchol[luSI]_[luLI] | Gall_3dhchol [luSI] → Gall_3dhchol [luLI] | several | - | - | -
LI_EX_Gall_3dhchol[luLI]_[fe] | Gall_3dhchol [luLI] → Gall_3dhchol [fe] | several | - | - | -
Gall_3DHCDCHOLt[bdG] | Gall_hco3 [cytosol] + Gall_3dhcdchol [bdG] ⇌ Gall_hco3 [bdG] + Gall_3dhcdchol [cytosol] | several | - | SLCO1B3 or SLCO1B1 or SLC51B or SLC51A | -
Gall_3DHCDCHOLabc[bdG] | Gall_h2o [cytosol] + Gall_atp [cytosol] + Gall_3dhcdchol [cytosol] → Gall_h [cytosol] + Gall_adp [cytosol] + Gall_pi [cytosol] + Gall_3dhcdchol [bdG] | several | - | ABCC3 or ABCB11 or ABCC3 or ABCC3 or ABCC2 or ABCC4 | -
Gall_EX_3dhcdchol[bdG]_[bd] | Gall_3dhcdchol [bdG] → Gall_3dhcdchol [bd] | several | - | - | -
BileDuct_EX_Gall_3dhcdchol[bd]_[luSI] | Gall_3dhcdchol [bd] → Gall_3dhcdchol [luSI] | several | - | - | - Closed in the default model.
SI_EX_Gall_3dhcdchol[luSI]_[luLI] | Gall_3dhcdchol [luSI] → Gall_3dhcdchol [luLI] | several | - | - | -
LI_EX_Gall_3dhcdchol[luLI]_[fe] | Gall_3dhcdchol [luLI] → Gall_3dhcdchol [fe] | several | - | - | -
Gall_ISOCHOLt[bdG] | Gall_hco3 [cytosol] + Gall_isochol [bdG] ⇌ Gall_hco3 [bdG] + Gall_isochol [cytosol] | several | - | SLCO1B3 or SLCO1B1 or SLC51B or SLC51A | -
Gall_ICDCHOLt[bdG] | Gall_hco3 [cytosol] + Gall_icdchol [bdG] ⇌ Gall_hco3 [bdG] + Gall_icdchol [cytosol] | several | - | SLCO1B3 or SLCO1B1 or SLC51B or SLC51A | -
Gall_COPROSTt[bdG] | Gall_hco3 [cytosol] + Gall_coprost [bdG] ⇌ Gall_hco3 [bdG] + Gall_coprost [cytosol] | several | - | SLCO1B3 or SLCO1B1 or SLC51B or SLC51A | -
Gall_COPROSTabc[bdG] | Gall_h2o [cytosol] + Gall_atp [cytosol] + Gall_coprost [cytosol] → Gall_h [cytosol] + Gall_adp [cytosol] + Gall_pi [cytosol] + Gall_coprost [bdG] | several | - | ABCC3 or ABCB11 or ABCC3 or ABCC3 or ABCC2 or ABCC4 | -
Gall_EX_coprost[bdG]_[bd] | Gall_coprost [bdG] → Gall_coprost [bd] | several | - | - | -
BileDuct_EX_Gall_coprost[bd]_[luSI] | Gall_coprost [bd] → Gall_coprost [luSI] | several | - | - | - Closed in the default model.
SI_EX_Gall_coprost[luSI]_[luLI] | Gall_coprost [luSI] → Gall_coprost [luLI] | several | - | - | -
LI_EX_Gall_coprost[luLI]_[fe] | Gall_coprost [luLI] → Gall_coprost [fe] | several | - | - | -
Gall_HYOCHOLt[bdG] | Gall_hco3 [cytosol] + Gall_hyochol [bdG] ⇌ Gall_hco3 [bdG] + Gall_hyochol [cytosol] | several | - | SLCO1B3 or SLCO1B1 or SLC51B or SLC51A | -
Gall_3DHDCAt[bdG] | Gall_hco3 [cytosol] + Gall_3dhdchol [bdG] ⇌ Gall_hco3 [bdG] + Gall_3dhdchol [cytosol] | several | - | SLCO1B3 or SLCO1B1 or SLC51B or SLC51A | -
Gall_3DHDCAabc[bdG] | Gall_h2o [cytosol] + Gall_atp [cytosol] + Gall_3dhdchol [cytosol] → Gall_h [cytosol] + Gall_adp [cytosol] + Gall_pi [cytosol] + Gall_3dhdchol [bdG] | several | - | ABCC3 or ABCB11 or ABCC3 or ABCC3 or ABCC2 | -
Gall_EX_3dhdchol[bdG]_[bd] | Gall_3dhdchol [bdG] → Gall_3dhdchol [bd] | several | - | - | -
BileDuct_EX_Gall_3dhdchol[bd]_[luSI] | Gall_3dhdchol [bd] → Gall_3dhdchol [luSI] | several | - | - | - Closed in the default model.
SI_EX_Gall_3dhdchol[luSI]_[luLI] | Gall_3dhdchol [luSI] → Gall_3dhdchol [luLI] | several | - | - | -
LI_EX_Gall_3dhdchol[luLI]_[fe] | Gall_3dhdchol [luLI] → Gall_3dhdchol [fe] | several | - | - | -
Gall_3DHDCAt2[bdG] | 2 Gall_na1 [bdG] + Gall_3dhdchol [bdG] → 2 Gall_na1 [cytosol] + Gall_3dhdchol [cytosol] | several | - | SLC10A1 or SLC10A2 | -
Gall_3DHLCAt[bdG] | Gall_hco3 [cytosol] + Gall_3dhlchol [bdG] ⇌ Gall_hco3 [bdG] + Gall_3dhlchol [cytosol] | several | - | SLCO1B3 or SLCO1B1 or SLC51B or SLC51A | -
Gall_3DHLCAabc[bdG] | Gall_h2o [cytosol] + Gall_atp [cytosol] + Gall_3dhlchol [cytosol] → Gall_h [cytosol] + Gall_adp [cytosol] + Gall_pi [cytosol] + Gall_3dhlchol [bdG] | several | - | ABCC3 or ABCB11 or ABCC3 or ABCC3 or ABCC2 | -
Gall_EX_3dhlchol[bdG]_[bd] | Gall_3dhlchol [bdG] → Gall_3dhlchol [bd] | several | - | - | -
BileDuct_EX_Gall_3dhlchol[bd]_[luSI] | Gall_3dhlchol [bd] → Gall_3dhlchol [luSI] | several | - | - | - Closed in the default model.
SI_EX_Gall_3dhlchol[luSI]_[luLI] | Gall_3dhlchol [luSI] → Gall_3dhlchol [luLI] | several | - | - | -
LI_EX_Gall_3dhlchol[luLI]_[fe] | Gall_3dhlchol [luLI] → Gall_3dhlchol [fe] | several | - | - | -
Gall_3DHLCAt2[bdG] | 2 Gall_na1 [bdG] + Gall_3dhlchol [bdG] → 2 Gall_na1 [cytosol] + Gall_3dhlchol [cytosol] | several | - | SLC10A1 or SLC10A2 | -
Gall_CA3St[bdG] | Gall_hco3 [cytosol] + Gall_ca3s [bdG] ⇌ Gall_hco3 [bdG] + Gall_ca3s [cytosol] | several | - | SLCO1B3 or SLCO1B1 | -
Gall_DCA3St[bdG] | Gall_hco3 [cytosol] + Gall_dca3s [bdG] ⇌ Gall_hco3 [bdG] + Gall_dca3s [cytosol] | several | - | SLCO1B3 or SLCO1B1 | -
Gall_LCA3St[bdG] | Gall_hco3 [cytosol] + Gall_lca3s [bdG] ⇌ Gall_hco3 [bdG] + Gall_lca3s [cytosol] | several | - | SLCO1B3 or SLCO1B1 | -
Gall_UDCA3St[bdG] | Gall_hco3 [cytosol] + Gall_udca3s [bdG] ⇌ Gall_hco3 [bdG] + Gall_udca3s [cytosol] | several | - | SLCO1B3 or SLCO1B1 | -
Gall_TCA3St[bdG] | Gall_hco3 [cytosol] + Gall_tca3s [bdG] ⇌ Gall_hco3 [bdG] + Gall_tca3s [cytosol] | several | - | SLCO1B3 or SLCO1B1 | -
Gall_TCDCA3St[bdG] | Gall_hco3 [cytosol] + Gall_tcdca3s [bdG] ⇌ Gall_hco3 [bdG] + Gall_tcdca3s [cytosol] | several | - | SLCO1B3 or SLCO1B1 | -
Gall_TDCA3St[bdG] | Gall_hco3 [cytosol] + Gall_tdca3s [bdG] ⇌ Gall_hco3 [bdG] + Gall_tdca3s [cytosol] | several | - | SLCO1B3 or SLCO1B1 | -
Gall_TUDCA3St[bdG] | Gall_hco3 [cytosol] + Gall_tudca3s [bdG] ⇌ Gall_hco3 [bdG] + Gall_tudca3s [cytosol] | several | - | SLCO1B3 or SLCO1B1 | -
Gall_GCA3St[bdG] | Gall_hco3 [cytosol] + Gall_gca3s [bdG] ⇌ Gall_hco3 [bdG] + Gall_gca3s [cytosol] | several | - | SLCO1B3 or SLCO1B1 | -
Gall_GCDCA3St[bdG] | Gall_hco3 [cytosol] + Gall_gcdca3s [bdG] ⇌ Gall_hco3 [bdG] + Gall_gcdca3s [cytosol] | several | - | SLCO1B3 or SLCO1B1 | -
Gall_GDCA3St[bdG] | Gall_hco3 [cytosol] + Gall_gdca3s [bdG] ⇌ Gall_hco3 [bdG] + Gall_gdca3s [cytosol] | several | - | SLCO1B3 or SLCO1B1 | -
Gall_GUDCA3St[bdG] | Gall_hco3 [cytosol] + Gall_gudca3s [bdG] ⇌ Gall_hco3 [bdG] + Gall_gudca3s [cytosol] | several | - | SLCO1B3 or SLCO1B1 | -
Gall_XOL24OH3St[bdG] | Gall_hco3 [cytosol] + Gall_xol24oh3s [bdG] ⇌ Gall_hco3 [bdG] + Gall_xol24oh3s [cytosol] | several | - | - | -
Gall_LCA3Gt[bdG] | Gall_hco3 [cytosol] + Gall_lca3g [bdG] ⇌ Gall_hco3 [bdG] + Gall_lca3g [cytosol] | several | - | ABCC3 or ABCB11 or ABCC3 or ABCC3 or ABCC2 or ABCG2 | -
Gall_XOL24OH24Gt[bdG] | Gall_hco3 [cytosol] + Gall_xol24oh24g [bdG] ⇌ Gall_hco3 [bdG] + Gall_xol24oh24g [cytosol] | several | - | - | -
Gall_XOL24OH24G3St[bdG] | Gall_hco3 [cytosol] + Gall_xol24oh24g3s [bdG] ⇌ Gall_hco3 [bdG] + Gall_xol24oh24g3s [cytosol] | several | - | - | -
Gall_XOL24OHt[bdG] | Gall_hco3 [cytosol] + Gall_xol24oh [bdG] ⇌ Gall_hco3 [bdG] + Gall_xol24oh [cytosol] | several | - | - | -
Gall_CE2345[bdG] | Gall_hco3 [cytosol] + Gall_CE2345 [bdG] ⇌ Gall_hco3 [bdG] + Gall_CE2345 [cytosol] | several | - | - | -
Gall_XOL24OHter[bdG] | Gall_xol24oh [cytosol] ⇌ Gall_xol24oh [bdG] | several | - | - | -
Gall_EX_xol24oh[bdG]_[bd] | Gall_xol24oh [bdG] → xol24oh [bd] | several | - | - | -
BileDuct_EX_xol24oh[bd]_[luSI] | xol24oh [bd] → xol24oh [luSI] | several | - | - | - Closed in the default model.
SI_EX_xol24oh[luSI]_[luLI] | xol24oh [luSI] → xol24oh [luLI] | several | - | - | -
LI_EX_xol24oh[luLI]_[fe] | xol24oh [luLI] → xol24oh [fe] | several | - | - | -
Gall_LCA3Gte[bdG] | Gall_h2o [cytosol] + Gall_atp [cytosol] + Gall_lca3g [cytosol] → Gall_h [cytosol] + Gall_adp [cytosol] + Gall_pi [cytosol] + Gall_lca3g [extracellular space] | several | - | ABCC3 or ABCB11 or ABCC3 or ABCC3 or ABCC2 or ABCG2 | -
Gall_HYOCHOLabc[bdG] | Gall_h2o [cytosol] + Gall_atp [cytosol] + Gall_hyochol [cytosol] → Gall_h [cytosol] + Gall_adp [cytosol] + Gall_pi [cytosol] + Gall_hyochol [bdG] | several | - | ABCC3 or ABCB11 or ABCC3 or ABCC3 or ABCC2 | -
Gall_EX_hyochol[bdG]_[bd] | Gall_hyochol [bdG] → Gall_hyochol [bd] | several | - | - | -
BileDuct_EX_Gall_hyochol[bd]_[luSI] | Gall_hyochol [bd] → Gall_hyochol [luSI] | several | - | - | - Closed in the default model.
SI_EX_Gall_hyochol[luSI]_[luLI] | Gall_hyochol [luSI] → Gall_hyochol [luLI] | several | - | - | -
LI_EX_Gall_hyochol[luLI]_[fe] | Gall_hyochol [luLI] → Gall_hyochol [fe] | several | - | - | -
Gall_HYOCHOLt2[bdG] | 2 Gall_na1 [bdG] + Gall_hyochol [bdG] → 2 Gall_na1 [cytosol] + Gall_hyochol [cytosol] | several | - | SLC10A1 or SLC10A2 | -
Gall_ICDCHOLabc[bdG] | Gall_h2o [cytosol] + Gall_atp [cytosol] + Gall_icdchol [cytosol] → Gall_h [cytosol] + Gall_adp [cytosol] + Gall_pi [cytosol] + Gall_icdchol [bdG] | several | - | ABCC3 or ABCB11 or ABCC3 or ABCC3 or ABCC2 or ABCC4 | -
Gall_EX_icdchol[bdG]_[bd] | Gall_icdchol [bdG] → Gall_icdchol [bd] | several | - | - | -
BileDuct_EX_Gall_icdchol[bd]_[luSI] | Gall_icdchol [bd] → Gall_icdchol [luSI] | several | - | - | - Closed in the default model.
SI_EX_Gall_icdchol[luSI]_[luLI] | Gall_icdchol [luSI] → Gall_icdchol [luLI] | several | - | - | -
LI_EX_Gall_icdchol[luLI]_[fe] | Gall_icdchol [luLI] → Gall_icdchol [fe] | several | - | - | -
Gall_ISOCHOLabc[bdG] | Gall_h2o [cytosol] + Gall_atp [cytosol] + Gall_isochol [cytosol] → Gall_h [cytosol] + Gall_adp [cytosol] + Gall_pi [cytosol] + Gall_isochol [bdG] | several | - | ABCC3 or ABCB11 or ABCC3 or ABCC3 or ABCC2 or ABCC4 | -
Gall_EX_isochol[bdG]_[bd] | Gall_isochol [bdG] → Gall_isochol [bd] | several | - | - | -
BileDuct_EX_Gall_isochol[bd]_[luSI] | Gall_isochol [bd] → Gall_isochol [luSI] | several | - | - | - Closed in the default model.
SI_EX_Gall_isochol[luSI]_[luLI] | Gall_isochol [luSI] → Gall_isochol [luLI] | several | - | - | -
LI_EX_Gall_isochol[luLI]_[fe] | Gall_isochol [luLI] → Gall_isochol [fe] | several | - | - | -
Gall_UCHOLabc[bdG] | Gall_h2o [cytosol] + Gall_atp [cytosol] + Gall_uchol [cytosol] → Gall_h [cytosol] + Gall_adp [cytosol] + Gall_pi [cytosol] + Gall_uchol [bdG] | several | - | ABCC3 or ABCB11 or ABCC3 or ABCC3 or ABCC2 or ABCC4 | -
Gall_EX_uchol[bdG]_[bd] | Gall_uchol [bdG] → Gall_uchol [bd] | several | - | - | -
BileDuct_EX_Gall_uchol[bd]_[luSI] | Gall_uchol [bd] → Gall_uchol [luSI] | several | - | - | - Closed in the default model.
SI_EX_Gall_uchol[luSI]_[luLI] | Gall_uchol [luSI] → Gall_uchol [luLI] | several | - | - | -
LI_EX_Gall_uchol[luLI]_[fe] | Gall_uchol [luLI] → Gall_uchol [fe] | several | - | - | -
Gall_EX_na1[bdG]_[bd] | Gall_na1 [bdG] → Sodium [bd] | several | - | - | -
Gall_EX_xol7ah3[bdG]_[bd] | Gall_xol7ah3 [bdG] ⇌ xol7ah3 [bd] | several | - | - | -
BileDuct_EX_xol7ah3[bd]_[luSI] | xol7ah3 [bd] → xol7ah3 [luSI] | several | - | - | - Closed in the default model.
SI_EX_xol7ah3[luSI]_[luLI] | xol7ah3 [luSI] → xol7ah3 [luLI] | several | - | - | -
LI_EX_xol7ah3[luLI]_[fe] | xol7ah3 [luLI] → xol7ah3 [fe] | several | - | - | -
Gall_r1500 | 2 Gall_na1 [extracellular space] + Gall_HC02193 [extracellular space] → 2 Gall_na1 [cytosol] + Gall_HC02193 [cytosol] | several | - | SLC10A1 | -
Gall_THMDt5le | 2 Gall_na1 [extracellular space] + Gall_thymd [extracellular space] → 2 Gall_na1 [cytosol] + Gall_thymd [cytosol] | several | - | SLC28A3 | -
Gall_HMR_8877[bpG] | 2 Gall_na1 [bpG] + Gall_gal [bpG] → 2 Gall_na1 [cytosol] + Gall_gal [cytosol] | several | - | SLC5A1 | -
Gall_EX_na1[bpG]_[bp] | Gall_na1 [bpG] → Sodium [bp] | several | - | - | -
Gall_EX_thcholstoic[bdG]_[bd] | Gall_thcholstoic [bdG] ⇌ thcholstoic [bd] | several | - | - | -
BileDuct_EX_thcholstoic[bd]_[luSI] | thcholstoic [bd] → thcholstoic [luSI] | several | - | - | - Closed in the default model.
SI_EX_thcholstoic[luSI]_[luLI] | thcholstoic [luSI] → thcholstoic [luLI] | several | - | - | -
LI_EX_thcholstoic[luLI]_[fe] | thcholstoic [luLI] → thcholstoic [fe] | several | - | - | -
Colon_EX_thcholstoic[luC]_[luLI] | thcholstoic [luLI] → Colon_thcholstoic [luC] | several | - | - | -
Kidney_EX_Nacasp(e)_[bc] | Nacasp [bc] → Kidney_Nacasp [extracellular space] | several | - | - | -
Kidney_NACASPt | 3 Kidney_na1 [cytosol] + Kidney_Nacasp [cytosol] ⇌ 3 Kidney_na1 [extracellular space] + Kidney_Nacasp [extracellular space] | several | - | - | -
Kidney_EX_Nacasp(e)_[u] | Kidney_Nacasp [extracellular space] → Nacasp [compartment u] | several | - | - | -
Kidney_EX_Nacasp(e)_[bcK] | Kidney_Nacasp [extracellular space] → Kidney_Nacasp [bcK] | several | - | - | -
Kidney_EX_Nacasp[bcK]_[bc] | Kidney_Nacasp [bcK] → Nacasp [bc] | several | - | - | -
Spleen_EX_Nacasp(e)_[bc] | Spleen_Nacasp [extracellular space] ⇌ Nacasp [bc] | several | - | - | -
Muscle_EX_Nacasp(e)_[bc] | Muscle_Nacasp [extracellular space] ⇌ Nacasp [bc] | several | - | - | -
Heart_EX_Nacasp(e)_[bc] | Heart_Nacasp [extracellular space] ⇌ Nacasp [bc] | several | - | - | -
Agland_EX_Nacasp(e)_[bc] | Agland_Nacasp [extracellular space] ⇌ Nacasp [bc] | several | - | - | -
Urinarybladder_EX_Nacasp(e)_[bc] | Urinarybladder_Nacasp [extracellular space] ⇌ Nacasp [bc] | several | - | - | -
Thyroidgland_EX_Nacasp(e)_[bc] | Thyroidgland_Nacasp [extracellular space] ⇌ Nacasp [bc] | several | - | - | -
BBB_NACASP[CSF]upt | Nacasp [bc] → Nacasp [csf] | several | - | - | -
BBB_NACASP[CSF]exp | Nacasp [csf] → Nacasp [bc] | several | - | - | -
Stomach_EX_Nacasp(e)_[bc] | Stomach_Nacasp [extracellular space] ⇌ Nacasp [bc] | several | - | - | -
Testis_EX_Nacasp(e)_[bc] | Testis_Nacasp [extracellular space] ⇌ Nacasp [bc] | several | - | - | -
Kidney_PHEt4 | Kidney_na1 [extracellular space] + Kidney_phe_L [extracellular space] → Kidney_na1 [cytosol] + Kidney_phe_L [cytosol] | several | - | (SLC38A2) or (SLC7A3) or (SLC6A14) or (SLC7A2) or (SLC38A1) or (SLC7A1) or (SLC38A4) or ((SLC6A19) and (CLTRN or ACE2)) | -
Kidney_56DURAt | Kidney_na1 [cytosol] + Kidney_56dura [cytosol] ⇌ Kidney_na1 [extracellular space] + Kidney_56dura [extracellular space] | several | - | - | -
Kidney_EX_56dura(e)_[u] | Kidney_56dura [extracellular space] → 56dura [compartment u] | several | - | - | -
Kidney_EX_56dura(e)_[bcK] | Kidney_56dura [extracellular space] → Kidney_56dura [bcK] | several | - | - | -
Kidney_EX_56dura[bcK]_[bc] | Kidney_56dura [bcK] → 56dura [bc] | several | - | - | -
Gall_EX_56dura(e)_[bc] | 56dura [bc] → Gall_56dura [extracellular space] | several | - | - | -
Pancreas_EX_56dura(e)_[bc] | 56dura [bc] → Pancreas_56dura [extracellular space] | several | - | - | -
Kidney_EX_56dura(e)_[bc] | 56dura [bc] → Kidney_56dura [extracellular space] | several | - | - | -
Muscle_EX_56dura(e)_[bc] | Muscle_56dura [extracellular space] ⇌ 56dura [bc] | several | - | - | -
Adipocytes_EX_56dura(e)_[bc] | Adipocytes_56dura [extracellular space] ⇌ 56dura [bc] | several | - | - | -
Retina_EX_56dura(e)_[bc] | Retina_56dura [extracellular space] ⇌ 56dura [bc] | several | - | - | -
Agland_EX_56dura(e)_[bc] | Agland_56dura [extracellular space] ⇌ 56dura [bc] | several | - | - | -
Thyroidgland_EX_56dura(e)_[bc] | Thyroidgland_56dura [extracellular space] ⇌ 56dura [bc] | several | - | - | -
Pthyroidgland_EX_56dura(e)_[bc] | Pthyroidgland_56dura [extracellular space] ⇌ 56dura [bc] | several | - | - | -
Stomach_EX_56dura(e)_[bc] | Stomach_56dura [extracellular space] ⇌ 56dura [bc] | several | - | - | -
Testis_EX_56dura(e)_[bc] | Testis_56dura [extracellular space] ⇌ 56dura [bc] | several | - | - | -
RBC_EX_56dura(e)_[bc] | RBC_56dura [extracellular space] ⇌ 56dura [bc] | several | - | - | -
BBB_56DURA[CSF]upt | 56dura [bc] → 56dura [csf] | several | - | - | -
BBB_56DURA[CSF]exp | 56dura [csf] → 56dura [bc] | several | - | - | -
Spleen_EX_56dura(e)_[bc] | Spleen_56dura [extracellular space] ⇌ 56dura [bc] | several | - | - | -
Prostate_EX_56dura(e)_[bc] | Prostate_56dura [extracellular space] ⇌ 56dura [bc] | several | - | - | -
Kidney_PROt4 | Kidney_na1 [extracellular space] + Kidney_pro_L [extracellular space] → Kidney_na1 [cytosol] + Kidney_pro_L [cytosol] | several | - | SLC38A4 or SLC38A1 or SLC38A2 or (SLC6A19 and CLTRN) or (SLC6A19 and ACE2) | -
Kidney_C03990t | Kidney_na1 [cytosol] + Kidney_HC02191 [cytosol] ⇌ Kidney_na1 [extracellular space] + Kidney_HC02191 [extracellular space] | several | - | SLC10A1 | -
Kidney_EX_HC02191(e)_[u] | Kidney_HC02191 [extracellular space] → HC02191 [compartment u] | several | - | - | -
Kidney_SERt4 | Kidney_na1 [extracellular space] + Kidney_ser_L [extracellular space] → Kidney_na1 [cytosol] + Kidney_ser_L [cytosol] | several | - | SLC38A1 or SLC6A14 or SLC38A2 or SLC38A4 or (SLC6A19 and CLTRN) or (SLC6A19 and ACE2) | -
Kidney_DHCHOLESTANATEt | Kidney_na1 [cytosol] + Kidney_dhcholestanate [cytosol] ⇌ Kidney_na1 [extracellular space] + Kidney_dhcholestanate [extracellular space] | several | - | - | -
Kidney_EX_dhcholestanate(e)_[bcK] | Kidney_dhcholestanate [extracellular space] → Kidney_dhcholestanate [bcK] | several | - | - | -
Kidney_EX_dhcholestanate[bcK]_[bc] | Kidney_dhcholestanate [bcK] → dhcholestanate [bc] | several | - | - | -
Liver_EX_dhcholestanate(e)_[bc] | Liver_dhcholestanate [extracellular space] ⇌ dhcholestanate [bc] | several | - | - | -
Kidney_EX_dhcholestanate(e)_[bc] | dhcholestanate [bc] → Kidney_dhcholestanate [extracellular space] | several | - | - | -
Kidney_EX_dhcholestanate(e)_[u] | Kidney_dhcholestanate [extracellular space] → dhcholestanate [compartment u] | several | - | - | -
Muscle_EX_dhcholestanate(e)_[bc] | Muscle_dhcholestanate [extracellular space] ⇌ dhcholestanate [bc] | several | - | - | -
Retina_EX_dhcholestanate(e)_[bc] | Retina_dhcholestanate [extracellular space] ⇌ dhcholestanate [bc] | several | - | - | -
Prostate_EX_dhcholestanate(e)_[bc] | Prostate_dhcholestanate [extracellular space] ⇌ dhcholestanate [bc] | several | - | - | -
CD4Tcells_EX_dhcholestanate(e)_[bc] | CD4Tcells_dhcholestanate [extracellular space] ⇌ dhcholestanate [bc] | several | - | - | -
RBC_EX_dhcholestanate(e)_[bc] | RBC_dhcholestanate [extracellular space] ⇌ dhcholestanate [bc] | several | - | - | -
Stomach_EX_dhcholestanate(e)_[bc] | Stomach_dhcholestanate [extracellular space] ⇌ dhcholestanate [bc] | several | - | - | -
Colon_EX_dhcholestanate(e)_[bc] | dhcholestanate [bc] → Colon_dhcholestanate [extracellular space] | several | - | - | -
Pancreas_EX_dhcholestanate(e)_[bc] | dhcholestanate [bc] → Pancreas_dhcholestanate [extracellular space] | several | - | - | -
Kidney_SERTHRNaEx | Kidney_na1 [extracellular space] + Kidney_ser_L [extracellular space] + Kidney_thr_L [cytosol] → Kidney_na1 [cytosol] + Kidney_ser_L [cytosol] + Kidney_thr_L [extracellular space] | several | - | SLC1A4 or SLC1A5 | -
Kidney_THCHOLSTOICt | Kidney_na1 [cytosol] + Kidney_thcholstoic [cytosol] ⇌ Kidney_na1 [extracellular space] + Kidney_thcholstoic [extracellular space] | several | - | - | -
Kidney_THMDt4 | Kidney_na1 [extracellular space] + Kidney_thymd [extracellular space] → Kidney_na1 [cytosol] + Kidney_thymd [cytosol] | several | - | SLC28A1 or SLC28A1 or SLC28A3 | -
Kidney_XOL7AH3t | Kidney_na1 [cytosol] + Kidney_xol7ah3 [cytosol] ⇌ Kidney_na1 [extracellular space] + Kidney_xol7ah3 [extracellular space] | several | - | SLC10A1 | -
Kidney_THRSERNaEx | Kidney_na1 [extracellular space] + Kidney_ser_L [cytosol] + Kidney_thr_L [extracellular space] → Kidney_na1 [cytosol] + Kidney_ser_L [extracellular space] + Kidney_thr_L [cytosol] | several | - | SLC1A4 or SLC1A5 | -
Kidney_XOL7AONEt | Kidney_na1 [cytosol] + Kidney_xol7aone [cytosol] ⇌ Kidney_na1 [extracellular space] + Kidney_xol7aone [extracellular space] | several | - | - | -
Kidney_THRt4 | Kidney_na1 [extracellular space] + Kidney_thr_L [extracellular space] → Kidney_na1 [cytosol] + Kidney_thr_L [cytosol] | several | - | SLC6A14 or SLC38A1 or SLC38A2 or (SLC6A19 and CLTRN) or (SLC6A19 and ACE2) | -
Kidney_7KILTCHOLt | Kidney_na1 [cytosol] + Kidney_7klitchol [cytosol] ⇌ Kidney_na1 [extracellular space] + Kidney_7klitchol [extracellular space] | several | - | SLC10A1 | -
Kidney_EX_7klitchol(e)_[bcK] | Kidney_7klitchol [extracellular space] → Kidney_7klitchol [bcK] | several | - | - | -
Kidney_EX_7klitchol[bcK]_[bc] | Kidney_7klitchol [bcK] → 7klitchol [bc] | several | - | - | -
Gall_EX_7klitchol(e)_[bc] | 7klitchol [bc] → Gall_7klitchol [extracellular space] | several | - | - | -
Lung_EX_7klitchol(e)_[bc] | Lung_7klitchol [extracellular space] ⇌ 7klitchol [bc] | several | - | - | -
Prostate_EX_7klitchol(e)_[bc] | Prostate_7klitchol [extracellular space] ⇌ 7klitchol [bc] | several | - | - | -
Kidney_EX_7klitchol(e)_[bc] | 7klitchol [bc] → Kidney_7klitchol [extracellular space] | several | - | - | -
Kidney_EX_7klitchol(e)_[u] | Kidney_7klitchol [extracellular space] → 7klitchol [compartment u] | several | - | - | -
Testis_EX_7klitchol(e)_[bc] | Testis_7klitchol [extracellular space] ⇌ 7klitchol [bc] | several | - | - | -
Colon_EX_7klitchol(e)_[bc] | 7klitchol [bc] → Colon_7klitchol [extracellular space] | several | - | - | -
Pancreas_EX_7klitchol(e)_[bc] | 7klitchol [bc] → Pancreas_7klitchol [extracellular space] | several | - | - | -
Kidney_TRPt4 | Kidney_na1 [extracellular space] + Kidney_trp_L [extracellular space] → Kidney_na1 [cytosol] + Kidney_trp_L [cytosol] | several | - | SLC6A14 or (SLC6A19 and CLTRN) or (SLC6A19 and ACE2) | -
Kidney_PIt7 | 3 Kidney_na1 [extracellular space] + Kidney_pi [extracellular space] ⇌ Kidney_pi [cytosol] + 3 Kidney_na1 [cytosol] | several | - | SLC17A4 or SLC17A3 or SLC17A2 or SLC17A1 or SLC34A1 or SLC34A2 | -
Kidney_3AIBSYMPt | 2 Kidney_na1 [extracellular space] + Kidney_3aib [extracellular space] ⇌ 2 Kidney_na1 [cytosol] + Kidney_3aib [cytosol] | several | - | - | -
Kidney_NAt3_1[bcK] | Kidney_na1 [cytosol] + Kidney_h [bcK] ⇌ Kidney_h [cytosol] + Kidney_na1 [bcK] | several | - | SLC9A7 or SLC9A8 | -
Kidney_TRYPTAte | Kidney_h [cytosol] + Kidney_trypta [cytosol] ⇌ Kidney_h [extracellular space] + Kidney_trypta [extracellular space] | several | - | SLC29A4 | -
Kidney_LEULEUPEPT1tc | Kidney_h [extracellular space] + Kidney_leuleu [extracellular space] → Kidney_h [cytosol] + Kidney_leuleu [cytosol] | several | - | SLC15A1 | -
Kidney_MMAte | Kidney_h [cytosol] + Kidney_mma [extracellular space] ⇌ Kidney_h [extracellular space] + Kidney_mma [cytosol] | several | - | RHBG or RHCG | -
Kidney_NACHORCTL3le | Kidney_h [extracellular space] + Kidney_nac [extracellular space] → Kidney_h [cytosol] + Kidney_nac [cytosol] | several | - | SLC22A13 | -
Kidney_HMR_5101 | Kidney_h [cytosol] + Kidney_gln_L [cytosol] → Kidney_h [mitochondrion] + Kidney_gln_L [mitochondrion] | several | - | - | -
Kidney_HMR_9605 | Kidney_h [cytosol] + Kidney_na1 [extracellular space] + Kidney_ala_L [extracellular space] → Kidney_h [extracellular space] + Kidney_na1 [cytosol] + Kidney_ala_L [cytosol] | several | - | SLC38A5 | -
Kidney_PROGLYPEPT1tc | Kidney_h [extracellular space] + Kidney_progly [extracellular space] → Kidney_h [cytosol] + Kidney_progly [cytosol] | several | - | SLC15A1 | -
Kidney_PYRt2m | Kidney_h [cytosol] + Kidney_pyr [cytosol] → Kidney_h [mitochondrion] + Kidney_pyr [mitochondrion] | several | - | SLC16A1 | -
Kidney_KHte | Kidney_h [cytosol] + Kidney_k [extracellular space] ⇌ Kidney_h [extracellular space] + Kidney_k [cytosol] | several | - | - | -
Kidney_TAUPAT1c | Kidney_h [extracellular space] + Kidney_taur [extracellular space] → Kidney_h [cytosol] + Kidney_taur [cytosol] | several | - | SLC36A1 | -
Kidney_NAt3_1 | Kidney_h [extracellular space] + Kidney_na1 [cytosol] ⇌ Kidney_h [cytosol] + Kidney_na1 [extracellular space] | several | - | SLC9A7 or SLC9A8 | -
Kidney_THMDt2r | Kidney_h [extracellular space] + Kidney_thymd [extracellular space] ⇌ Kidney_h [cytosol] + Kidney_thymd [cytosol] | several | - | SLC28A3 | -
Kidney_2OBUTt | Kidney_h [extracellular space] + Kidney_2obut [extracellular space] ⇌ Kidney_h [cytosol] + Kidney_2obut [cytosol] | several | - | SLC16A7 | -
Kidney_MMAte[bcK] | Kidney_h [cytosol] + Kidney_mma [bcK] ⇌ Kidney_mma [cytosol] + Kidney_h [bcK] | several | - | RHBG or RHCG | -
Kidney_EX_h[bcK]_[bc] | Kidney_h [bcK] → H+ [bc] | several | - | - | -
Kidney_NH4t3r[bcK] | Kidney_nh4 [cytosol] + Kidney_h [bcK] ⇌ Kidney_h [cytosol] + Kidney_nh4 [bcK] | several | - | RHBG or RHAG | -
Kidney_BTNt4i[bcK] | Kidney_h [cytosol] + Kidney_btn [bcK] → Kidney_btn [cytosol] + Kidney_h [bcK] | several | - | SLC19A3 | -
Kidney_ASPDt6[bcK] | Kidney_k [cytosol] + 3 Kidney_na1 [bcK] + Kidney_h [bcK] + Kidney_asp_D [bcK] → Kidney_h [cytosol] + 3 Kidney_na1 [cytosol] + Kidney_asp_D [cytosol] + Kidney_k [bcK] | several | - | SLC1A6 or SLC1A1 or SLC1A3 or SLC1A2 or SLC1A7 | -
Kidney_ASPDxt | Kidney_asp_D [compartment x] ⇌ Kidney_asp_D [cytosol] | several | - | - | -
Kidney_ASPDTDe[bcK] | Kidney_asp_D [cytosol] ⇌ Kidney_asp_D [bcK] | several | - | - | -
Kidney_CYSSNAT5tc[bcK] | Kidney_h [cytosol] + Kidney_na1 [bcK] + Kidney_cys_L [bcK] ⇌ Kidney_na1 [cytosol] + Kidney_cys_L [cytosol] + Kidney_h [bcK] | several | - | SLC38A5 | -
Kidney_CYSGLUexR[bcK] | Kidney_gln_L [cytosol] + Kidney_cys_L [bcK] ⇌ Kidney_cys_L [cytosol] + Kidney_gln_L [bcK] | several | - | (SLC3A2 and SLC7A10) or (SLC7A5 and SLC3A2) | -
Kidney_CYStec[bcK] | Kidney_cys_L [bcK] ⇌ Kidney_cys_L [cytosol] | several | - | SLC43A2 | -
Kidney_GLNCYSNaEx[bcK] | Kidney_cys_L [cytosol] + Kidney_na1 [bcK] + Kidney_gln_L [bcK] → Kidney_na1 [cytosol] + Kidney_gln_L [cytosol] + Kidney_cys_L [bcK] | several | - | SLC1A5 | -
Kidney_CYSB0AT3tc[bcK] | Kidney_na1 [bcK] + Kidney_cl [bcK] + Kidney_cys_L [bcK] → Kidney_na1 [cytosol] + Kidney_cys_L [cytosol] + Kidney_cl [cytosol] | several | - | SLC6A18 and CLTRN | -
Kidney_SERCYSNaEx[bcK] | Kidney_cys_L [cytosol] + Kidney_na1 [bcK] + Kidney_ser_L [bcK] → Kidney_na1 [cytosol] + Kidney_ser_L [cytosol] + Kidney_cys_L [bcK] | several | - | SLC1A4 or SLC1A5 | -
Kidney_CYSGLNNaEx[bcK] | Kidney_gln_L [cytosol] + Kidney_na1 [bcK] + Kidney_cys_L [bcK] → Kidney_na1 [cytosol] + Kidney_cys_L [cytosol] + Kidney_gln_L [bcK] | several | - | SLC1A5 | -
Kidney_THRCYSNaEx[bcK] | Kidney_cys_L [cytosol] + Kidney_na1 [bcK] + Kidney_thr_L [bcK] → Kidney_na1 [cytosol] + Kidney_thr_L [cytosol] + Kidney_cys_L [bcK] | several | - | SLC1A4 or SLC1A5 | -
Kidney_CYSSERNaEx[bcK] | Kidney_ser_L [cytosol] + Kidney_na1 [bcK] + Kidney_cys_L [bcK] → Kidney_na1 [cytosol] + Kidney_cys_L [cytosol] + Kidney_ser_L [bcK] | several | - | SLC1A4 or SLC1A5 | -
Kidney_r1679[bcK] | Kidney_cys_L [cytosol] + Kidney_na1 [bcK] + Kidney_gly [bcK] → Kidney_na1 [cytosol] + Kidney_gly [cytosol] + Kidney_cys_L [bcK] | several | - | SLC7A6 | -
Kidney_CYSTHRNaEx[bcK] | Kidney_thr_L [cytosol] + Kidney_na1 [bcK] + Kidney_cys_L [bcK] → Kidney_na1 [cytosol] + Kidney_cys_L [cytosol] + Kidney_thr_L [bcK] | several | - | SLC1A4 or SLC1A5 | -
Kidney_r1739[bcK] | Kidney_cys_L [cytosol] + Kidney_na1 [bcK] + Kidney_met_L [bcK] → Kidney_na1 [cytosol] + Kidney_met_L [cytosol] + Kidney_cys_L [bcK] | several | - | SLC7A6 | -
Kidney_CYSt4[bcK] | Kidney_na1 [bcK] + Kidney_cys_L [bcK] → Kidney_na1 [cytosol] + Kidney_cys_L [cytosol] | several | - | SLC6A14 or SLC38A2 or (SLC6A19 and CLTRN) or (SLC6A19 and ACE2) | -
Kidney_r1754[bcK] | Kidney_cys_L [cytosol] + Kidney_na1 [bcK] + Kidney_trp_L [bcK] → Kidney_na1 [cytosol] + Kidney_trp_L [cytosol] + Kidney_cys_L [bcK] | several | - | SLC7A6 | -
Kidney_r1792[bcK] | Kidney_gly [cytosol] + Kidney_na1 [bcK] + Kidney_cys_L [bcK] → Kidney_na1 [cytosol] + Kidney_cys_L [cytosol] + Kidney_gly [bcK] | several | - | SLC7A6 | -
Kidney_r1769[bcK] | Kidney_cys_L [cytosol] + Kidney_na1 [bcK] + Kidney_phe_L [bcK] → Kidney_na1 [cytosol] + Kidney_phe_L [cytosol] + Kidney_cys_L [bcK] | several | - | SLC7A6 | -
Kidney_r1796[bcK] | Kidney_met_L [cytosol] + Kidney_na1 [bcK] + Kidney_cys_L [bcK] → Kidney_na1 [cytosol] + Kidney_cys_L [cytosol] + Kidney_met_L [bcK] | several | - | SLC7A6 | -
Kidney_r1784[bcK] | Kidney_cys_L [cytosol] + Kidney_na1 [bcK] + Kidney_tyr_L [bcK] → Kidney_na1 [cytosol] + Kidney_tyr_L [cytosol] + Kidney_cys_L [bcK] | several | - | SLC7A6 | -
Kidney_r1797[bcK] | Kidney_trp_L [cytosol] + Kidney_na1 [bcK] + Kidney_cys_L [bcK] → Kidney_na1 [cytosol] + Kidney_cys_L [cytosol] + Kidney_trp_L [bcK] | several | - | SLC7A6 | -
Kidney_r1815[bcK] | Kidney_cys_L [cytosol] + Kidney_na1 [bcK] + Kidney_leu_L [bcK] → Kidney_na1 [cytosol] + Kidney_leu_L [cytosol] + Kidney_cys_L [bcK] | several | - | SLC7A6 | -
Kidney_r1798[bcK] | Kidney_phe_L [cytosol] + Kidney_na1 [bcK] + Kidney_cys_L [bcK] → Kidney_na1 [cytosol] + Kidney_cys_L [cytosol] + Kidney_phe_L [bcK] | several | - | SLC7A6 | -
Kidney_r1830[bcK] | Kidney_cys_L [cytosol] + Kidney_na1 [bcK] + Kidney_pro_L [bcK] → Kidney_na1 [cytosol] + Kidney_pro_L [cytosol] + Kidney_cys_L [bcK] | several | - | SLC7A6 | -
Kidney_r1799[bcK] | Kidney_tyr_L [cytosol] + Kidney_na1 [bcK] + Kidney_cys_L [bcK] → Kidney_na1 [cytosol] + Kidney_cys_L [cytosol] + Kidney_tyr_L [bcK] | several | - | SLC7A6 | -
Kidney_r1860[bcK] | Kidney_cys_L [cytosol] + Kidney_na1 [bcK] + Kidney_val_L [bcK] → Kidney_na1 [cytosol] + Kidney_val_L [cytosol] + Kidney_cys_L [bcK] | several | - | SLC7A6 | -
Kidney_r1800[bcK] | Kidney_leu_L [cytosol] + Kidney_na1 [bcK] + Kidney_cys_L [bcK] → Kidney_na1 [cytosol] + Kidney_cys_L [cytosol] + Kidney_leu_L [bcK] | several | - | SLC7A6 | -
Kidney_r1890[bcK] | Kidney_cys_L [cytosol] + Kidney_na1 [bcK] + Kidney_hom_L [bcK] → Kidney_na1 [cytosol] + Kidney_hom_L [cytosol] + Kidney_cys_L [bcK] | several | - | SLC7A6 | -
Kidney_r1801[bcK] | Kidney_pro_L [cytosol] + Kidney_na1 [bcK] + Kidney_cys_L [bcK] → Kidney_na1 [cytosol] + Kidney_cys_L [cytosol] + Kidney_pro_L [bcK] | several | - | SLC7A6 | -
Kidney_r1905[bcK] | Kidney_cys_L [cytosol] + Kidney_na1 [bcK] + Kidney_ile_L [bcK] → Kidney_na1 [cytosol] + Kidney_ile_L [cytosol] + Kidney_cys_L [bcK] | several | - | SLC7A6 | -
Kidney_r1803[bcK] | Kidney_val_L [cytosol] + Kidney_na1 [bcK] + Kidney_cys_L [bcK] → Kidney_na1 [cytosol] + Kidney_cys_L [cytosol] + Kidney_val_L [bcK] | several | - | SLC7A6 | -
Kidney_r2000[bcK] | Kidney_cys_L [cytosol] + Kidney_lys_L [bcK] → Kidney_lys_L [cytosol] + Kidney_cys_L [bcK] | several | - | SLC7A9 | -
Kidney_r1805[bcK] | Kidney_hom_L [cytosol] + Kidney_na1 [bcK] + Kidney_cys_L [bcK] → Kidney_na1 [cytosol] + Kidney_cys_L [cytosol] + Kidney_hom_L [bcK] | several | - | SLC7A6 | -
Kidney_r2032[bcK] | Kidney_cys_L [cytosol] + Kidney_orn [bcK] → Kidney_orn [cytosol] + Kidney_cys_L [bcK] | several | - | SLC7A9 | -
Kidney_r1806[bcK] | Kidney_ile_L [cytosol] + Kidney_na1 [bcK] + Kidney_cys_L [bcK] → Kidney_na1 [cytosol] + Kidney_cys_L [cytosol] + Kidney_ile_L [bcK] | several | - | SLC7A6 | -
Kidney_r2048[bcK] | Kidney_cys_L [cytosol] + Kidney_his_L [bcK] → Kidney_his_L [cytosol] + Kidney_cys_L [bcK] | several | - | SLC7A9 | -
Kidney_r1952[bcK] | Kidney_lys_L [cytosol] + Kidney_na1 [bcK] + Kidney_cys_L [bcK] → Kidney_na1 [cytosol] + Kidney_cys_L [cytosol] + Kidney_lys_L [bcK] | several | - | SLC7A6 | -
Kidney_r2064[bcK] | Kidney_cys_L [cytosol] + Kidney_citr_L [bcK] → Kidney_citr_L [cytosol] + Kidney_cys_L [bcK] | several | - | SLC7A9 | -
Kidney_r1971 | Kidney_na1 [extracellular space] + Kidney_asn_L [extracellular space] + Kidney_citr_L [cytosol] → Kidney_na1 [cytosol] + Kidney_asn_L [cytosol] + Kidney_citr_L [extracellular space] | several | - | SLC7A6 | -
Kidney_GLNASNNaEx[bcK] | Kidney_asn_L [cytosol] + Kidney_na1 [bcK] + Kidney_gln_L [bcK] → Kidney_na1 [cytosol] + Kidney_gln_L [cytosol] + Kidney_asn_L [bcK] | several | - | SLC1A5 | -
Kidney_ASNB0AT3tc[bcK] | Kidney_na1 [bcK] + Kidney_cl [bcK] + Kidney_asn_L [bcK] → Kidney_na1 [cytosol] + Kidney_asn_L [cytosol] + Kidney_cl [cytosol] | several | - | SLC6A18 and CLTRN | -
Kidney_SERASNNaEx[bcK] | Kidney_asn_L [cytosol] + Kidney_na1 [bcK] + Kidney_ser_L [bcK] → Kidney_na1 [cytosol] + Kidney_ser_L [cytosol] + Kidney_asn_L [bcK] | several | - | SLC1A5 | -
Kidney_ASNGLNNaEx[bcK] | Kidney_gln_L [cytosol] + Kidney_na1 [bcK] + Kidney_asn_L [bcK] → Kidney_na1 [cytosol] + Kidney_asn_L [cytosol] + Kidney_gln_L [bcK] | several | - | SLC1A5 | -
Kidney_THRASNNaEx[bcK] | Kidney_asn_L [cytosol] + Kidney_na1 [bcK] + Kidney_thr_L [bcK] → Kidney_na1 [cytosol] + Kidney_thr_L [cytosol] + Kidney_asn_L [bcK] | several | - | SLC1A5 | -
Kidney_ASNSERNaEx[bcK] | Kidney_ser_L [cytosol] + Kidney_na1 [bcK] + Kidney_asn_L [bcK] → Kidney_na1 [cytosol] + Kidney_asn_L [cytosol] + Kidney_ser_L [bcK] | several | - | SLC1A5 | -
Kidney_r1682[bcK] | Kidney_asn_L [cytosol] + Kidney_na1 [bcK] + Kidney_gly [bcK] → Kidney_na1 [cytosol] + Kidney_gly [cytosol] + Kidney_asn_L [bcK] | several | - | SLC7A6 | -
Kidney_ASNTHRNaEx[bcK] | Kidney_thr_L [cytosol] + Kidney_na1 [bcK] + Kidney_asn_L [bcK] → Kidney_na1 [cytosol] + Kidney_asn_L [cytosol] + Kidney_thr_L [bcK] | several | - | SLC1A5 | -
Kidney_r1742[bcK] | Kidney_asn_L [cytosol] + Kidney_na1 [bcK] + Kidney_met_L [bcK] → Kidney_na1 [cytosol] + Kidney_met_L [cytosol] + Kidney_asn_L [bcK] | several | - | SLC7A6 | -
Kidney_ASNt4[bcK] | Kidney_na1 [bcK] + Kidney_asn_L [bcK] → Kidney_na1 [cytosol] + Kidney_asn_L [cytosol] | several | - | SLC38A1 or SLC6A14 or SLC38A2 or SLC38A4 or (SLC6A19 and CLTRN) or (SLC6A19 and ACE2) | -
Kidney_r1757[bcK] | Kidney_asn_L [cytosol] + Kidney_na1 [bcK] + Kidney_trp_L [bcK] → Kidney_na1 [cytosol] + Kidney_trp_L [cytosol] + Kidney_asn_L [bcK] | several | - | SLC7A6 | -
Kidney_r1837[bcK] | Kidney_gly [cytosol] + Kidney_na1 [bcK] + Kidney_asn_L [bcK] → Kidney_na1 [cytosol] + Kidney_asn_L [cytosol] + Kidney_gly [bcK] | several | - | SLC7A6 | -
Kidney_r1772[bcK] | Kidney_asn_L [cytosol] + Kidney_na1 [bcK] + Kidney_phe_L [bcK] → Kidney_na1 [cytosol] + Kidney_phe_L [cytosol] + Kidney_asn_L [bcK] | several | - | SLC7A6 | -
Kidney_r1841[bcK] | Kidney_met_L [cytosol] + Kidney_na1 [bcK] + Kidney_asn_L [bcK] → Kidney_na1 [cytosol] + Kidney_asn_L [cytosol] + Kidney_met_L [bcK] | several | - | SLC7A6 | -
Kidney_r1787[bcK] | Kidney_asn_L [cytosol] + Kidney_na1 [bcK] + Kidney_tyr_L [bcK] → Kidney_na1 [cytosol] + Kidney_tyr_L [cytosol] + Kidney_asn_L [bcK] | several | - | SLC7A6 | -
Kidney_r1842[bcK] | Kidney_trp_L [cytosol] + Kidney_na1 [bcK] + Kidney_asn_L [bcK] → Kidney_na1 [cytosol] + Kidney_asn_L [cytosol] + Kidney_trp_L [bcK] | several | - | SLC7A6 | -
Kidney_r1817[bcK] | Kidney_asn_L [cytosol] + Kidney_na1 [bcK] + Kidney_leu_L [bcK] → Kidney_na1 [cytosol] + Kidney_leu_L [cytosol] + Kidney_asn_L [bcK] | several | - | SLC7A6 | -
Kidney_r1843[bcK] | Kidney_phe_L [cytosol] + Kidney_na1 [bcK] + Kidney_asn_L [bcK] → Kidney_na1 [cytosol] + Kidney_asn_L [cytosol] + Kidney_phe_L [bcK] | several | - | SLC7A6 | -
Kidney_r1832[bcK] | Kidney_asn_L [cytosol] + Kidney_na1 [bcK] + Kidney_pro_L [bcK] → Kidney_na1 [cytosol] + Kidney_pro_L [cytosol] + Kidney_asn_L [bcK] | several | - | SLC7A6 | -
Kidney_r1844[bcK] | Kidney_tyr_L [cytosol] + Kidney_na1 [bcK] + Kidney_asn_L [bcK] → Kidney_na1 [cytosol] + Kidney_asn_L [cytosol] + Kidney_tyr_L [bcK] | several | - | SLC7A6 | -
Kidney_r1863[bcK] | Kidney_asn_L [cytosol] + Kidney_na1 [bcK] + Kidney_val_L [bcK] → Kidney_na1 [cytosol] + Kidney_val_L [cytosol] + Kidney_asn_L [bcK] | several | - | SLC7A6 | -
Kidney_r1846[bcK] | Kidney_leu_L [cytosol] + Kidney_na1 [bcK] + Kidney_asn_L [bcK] → Kidney_na1 [cytosol] + Kidney_asn_L [cytosol] + Kidney_leu_L [bcK] | several | - | SLC7A6 | -
Kidney_r1893[bcK] | Kidney_asn_L [cytosol] + Kidney_na1 [bcK] + Kidney_hom_L [bcK] → Kidney_na1 [cytosol] + Kidney_hom_L [cytosol] + Kidney_asn_L [bcK] | several | - | SLC7A6 | -
Kidney_r1847[bcK] | Kidney_pro_L [cytosol] + Kidney_na1 [bcK] + Kidney_asn_L [bcK] → Kidney_na1 [cytosol] + Kidney_asn_L [cytosol] + Kidney_pro_L [bcK] | several | - | SLC7A6 | -
Kidney_r1908[bcK] | Kidney_asn_L [cytosol] + Kidney_na1 [bcK] + Kidney_ile_L [bcK] → Kidney_na1 [cytosol] + Kidney_ile_L [cytosol] + Kidney_asn_L [bcK] | several | - | SLC7A6 | -
Kidney_r1848[bcK] | Kidney_val_L [cytosol] + Kidney_na1 [bcK] + Kidney_asn_L [bcK] → Kidney_na1 [cytosol] + Kidney_asn_L [cytosol] + Kidney_val_L [bcK] | several | - | SLC7A6 | -

Subsystem: Transport